SRR9206184.asm1 (Gibbons-Lab/2021_microbiome_course_data): Transport
Organism: an organism or community that the file does not name
138 reactions and 91 genes.
The model file names no subsystems; reactions are grouped by the subsystem or pathway that their identifiers have in BiGG, VMH, KEGG or MetaCyc, so a group may be only a fragment of its pathway.

1. 2 Phosphoglycolate transport inout via proton symport
   2-Phosphoglycolate [extracellular space] + H+ [extracellular space] <=> 2-Phosphoglycolate [cytosol] + H+ [cytosol]
   MetaNetX MNXR94822

2. 3  AMP transport inout via proton symport
   3 AMP [extracellular space] + H+ [extracellular space] => 3 AMP [cytosol] + H+ [cytosol]
   MetaNetX MNXR94856

3. 3  CMP transport in via proton symport
   3 CMP [extracellular space] + H+ [extracellular space] => 3 CMP [cytosol] + H+ [cytosol]
   MetaNetX MNXR94860

4. 3 methylbutanoic acid transport H symport
   3 methylbutanoic acid [cytosol] + H+ [cytosol] <=> 3 methylbutanoic acid [extracellular space] + H+ [extracellular space]

5. 3  UMP transport in via proton symport
   3 UMP [extracellular space] + H+ [extracellular space] => 3 UMP [cytosol] + H+ [cytosol]
   MetaNetX MNXR94982

6. MNXR68734
   4-Hydroxy-benzyl alcohol [extracellular space] <=> 4-Hydroxy-benzyl alcohol [cytosol]

7. Trans-4-Hydroxy-L-proline transport (transport mechanism unknown - evidence from biolog data)
   Trans 4 Hydroxy L proline [extracellular space] <=> Trans 4 Hydroxy L proline [cytosol]

8. 5 Methylthio D ribose transport inout via proton symport
   5-Methylthio-D-ribose [extracellular space] + H+ [extracellular space] => 5-Methylthio-D-ribose [cytosol] + H+ [cytosol]
   MetaNetX MNXR95090

9. L-alanine transport via ABC system
   L-Alanine [extracellular space] + ATP [cytosol] + H2O [cytosol] => ADP [cytosol] + L-Alanine [cytosol] + H+ [cytosol] + Phosphate [cytosol]
   Genes: k141_106_138 or k141_22_59 or k141_36_14 or k141_59_49
   MetaNetX MNXR95703

10. L-arabinose transport via proton symport
   L-Arabinose [extracellular space] + H+ [extracellular space] => L-Arabinose [cytosol] + H+ [cytosol]
   Genes: k141_109_120
   MetaNetX MNXR95936

11. L asparagine reversible transport via proton symport
   L-Asparagine [extracellular space] + H+ [extracellular space] => L-Asparagine [cytosol] + H+ [cytosol]
   Genes: k141_55_7
   MetaNetX MNXR96066

12. Arsenite transport via diffusion (extracellular to cytoplasm)
   Arsenite [cytosol] <=> Arsenite [extracellular space]

13. L-aspartate transport via ABC system, EC 3.6.3.21
   L-Aspartate [extracellular space] + ATP [cytosol] + H2O [cytosol] => ADP [cytosol] + L-Aspartate [cytosol] + H+ [cytosol] + Phosphate [cytosol]
   Genes: k141_106_138 or k141_125_56 or k141_22_59 or k141_36_14 or k141_59_47
   Rhea 29039, 29040; MetaNetX MNXR96103

14. L aspartate reversible transport via proton symport
   L-Aspartate [extracellular space] + H+ [extracellular space] => L-Aspartate [cytosol] + H+ [cytosol]
   Genes: k141_55_7
   MetaNetX MNXR96106

15. Biotin ABC transporter
   ATP [cytosol] + Biotin [extracellular space] + H2O [cytosol] => ADP [cytosol] + Biotin [cytosol] + H+ [cytosol] + Phosphate [cytosol]
   Genes: k141_15_42

16. Calcium efflux  via ABC system, EC 3.6.3.8
   ATP [cytosol] + Calcium [cytosol] + H2O [cytosol] => ADP [cytosol] + Calcium [extracellular space] + H+ [cytosol] + Phosphate [cytosol]
   Genes: k141_34_26
   Rhea 18105, 18106; MetaNetX MNXR96435

17. Cytochrome c peroxidase
   2 Ferrocytochrome c C42H53FeN8O6S2 [cytosol] + Hydrogen peroxide [periplasm] => 2 Ferricytochrome c C42H52FeN8O6S2 [cytosol] + 2 H2O [periplasm]
   Genes: k141_20_50

18. Cadmium transport out via ABC system, EC 3.6.3.3, 3.6.3.46
   ATP [cytosol] + Cadmium [cytosol] + H2O [cytosol] => ADP [cytosol] + Cadmium [extracellular space] + H+ [cytosol] + Phosphate [cytosol]
   Genes: k141_92_3
   Rhea 12132, 12133; MetaNetX MNXR96495

19. Choline transport via ABC system
   ATP [cytosol] + Choline [extracellular space] + H2O [cytosol] => ADP [cytosol] + Choline [cytosol] + H+ [cytosol] + Phosphate [cytosol]
   Genes: k141_21_7 or (k141_21_7 and k141_49_135)
   Rhea 38715, 38716; MetaNetX MNXR96691

20. Choline sulfate transport in via ABC system
   ATP [cytosol] + Choline sulfate [extracellular space] + H2O [cytosol] => ADP [cytosol] + Choline sulfate [cytosol] + H+ [cytosol] + Phosphate [cytosol]
   Genes: k141_21_7
   MetaNetX MNXR96706

21. MNXR1163
   ATP [cytosol] + Chsterol c [extracellular space] + H2O [cytosol] => ADP [cytosol] + Chsterol c [cytosol] + H+ [cytosol] + Phosphate [cytosol]
   Genes: k141_59_48

22. COAt
   CoA [extracellular space] <=> CoA [cytosol]
   MetaNetX MNXR96815

23. L-carnitine transport via ABC system
   ATP [cytosol] + L-Carnitine [extracellular space] + H2O [cytosol] => ADP [cytosol] + L-Carnitine [cytosol] + H+ [cytosol] + Phosphate [cytosol]
   Genes: k141_21_7
   Rhea 38719, 38720; MetaNetX MNXR96905

24. L-cysteine transport via ABC system, EC 3.6.3.21
   ATP [cytosol] + L-Cysteine [extracellular space] + H2O [cytosol] => ADP [cytosol] + L-Cysteine [cytosol] + H+ [cytosol] + Phosphate [cytosol]
   Genes: k141_106_138 or k141_22_59 or k141_36_14
   Rhea 29783, 29784; MetaNetX MNXR97025

25. Major Facilitator(MFS) TCDB:2.A.1.14.6
   Chloride [extracellular space] <=> Chloride [cytosol]
   Genes: k141_129_13
   Rhea 29823, 29824; MetaNetX MNXR96797

26. D-alanine transport via proton symport
   D-Alanine [extracellular space] + H+ [extracellular space] => D-Alanine [cytosol] + H+ [cytosol]
   Genes: k141_143_39
   Rhea 28903, 28904; MetaNetX MNXR97135

27. Dodecanoate transport via proton symport
   Dodecanoate (n-C12:0) [periplasm] + H+ [periplasm] => Dodecanoate (n-C12:0) [cytosol] + H+ [cytosol]
   MetaNetX MNXR97210

28. 5-Deoxy-D-ribose transport by diffusion
   5'-deoxyribose [cytosol] => 5'-deoxyribose [extracellular space]

29. D-serine transport via proton symport
   H+ [extracellular space] + D-Serine [extracellular space] => H+ [cytosol] + D-Serine [cytosol]
   Genes: k141_143_39
   MetaNetX MNXR97798

30. 1-deoxy-d-xyluose transport
   1-deoxy-D-xylulose [extracellular space] <=> 1-deoxy-D-xylulose [periplasm]
   Rhea 28446, 28447; MetaNetX MNXR97833

31. Iron (II) transport via ABC system
   ATP [cytosol] + Fe2+ [extracellular space] + H2O [cytosol] => ADP [cytosol] + Fe2+ [cytosol] + H+ [cytosol] + Phosphate [cytosol]
   Genes: k141_112_223 or k141_112_224 or k141_126_2 or k141_30_130 or (k141_112_224 and k141_41_8)
   MetaNetX MNXR99504

32. Iron (III) transport via ABC system, EC 3.6.3.30
   ATP [cytosol] + Iron (Fe3+) [extracellular space] + H2O [cytosol] => ADP [cytosol] + Iron (Fe3+) [cytosol] + H+ [cytosol] + Phosphate [cytosol]
   Genes: k141_112_223 or k141_112_224 or k141_15_27 or k141_41_9 or k141_53_9 or (k141_112_223 and k141_112_224) or (k141_112_223 and k141_41_9) or (k141_112_223 and k141_53_9)
   Rhea 12332, 12333; MetaNetX MNXR99525

33. Iron  III  dicitrate transport via ABC system
   ATP [cytosol] + 2 Citrate [extracellular space] + Iron (Fe3+) [extracellular space] + H2O [cytosol] => ADP [cytosol] + 2 Citrate [cytosol] + Iron (Fe3+) [cytosol] + H+ [cytosol] + Phosphate [cytosol]
   Genes: k141_112_224 or k141_30_172 or k141_49_90 or k141_53_9 or (k141_112_224 and k141_41_8) or (k141_41_8 and k141_53_9)
   MetaNetX MNXR99538

34. D-fructose transport in via proton symport (periplasm)
   D-Fructose [periplasm] + H+ [periplasm] => D-Fructose [cytosol] + H+ [cytosol]
   Genes: k141_58_235
   MetaNetX MNXR99664

35. D-galactonate transport via proton symport, reversible
   D-Galactonate [extracellular space] + H+ [extracellular space] => D-Galactonate [cytosol] + H+ [cytosol]
   Genes: k141_107_155
   Rhea 29835, 29836; MetaNetX MNXR99960

36. Galactarate transport in via proton symport
   D Galactarate [extracellular space] + H+ [extracellular space] => D Galactarate [cytosol] + H+ [cytosol]
   MetaNetX MNXR99962

37. Galactitol transport via PEP:Pyr PTS
   Galactitol [extracellular space] + Phosphoenolpyruvate [cytosol] => Galactitol 1-phosphate [cytosol] + Pyruvate [cytosol]
   Genes: k141_153_33
   MetaNetX MNXR100018

38. Galactose transport via PTS
   D-Galactose [extracellular space] + Phosphoenolpyruvate [cytosol] <=> D-Galactose 6-phosphate [cytosol] + Pyruvate [cytosol]

39. D-galacturonate transport via proton symport, reversible
   D-Galacturonate [extracellular space] + H+ [extracellular space] => D-Galacturonate [cytosol] + H+ [cytosol]
   Genes: k141_153_36
   MetaNetX MNXR100020

40. D galactose transport in via proton symport
   D-Galactose [extracellular space] + H+ [extracellular space] => D-Galactose [cytosol] + H+ [cytosol]
   Genes: k141_106_105 or k141_106_116 or k141_109_120
   Rhea 29019, 29020; MetaNetX MNXR100026

41. D gluconate transport via proton symport
   D Gluconate [extracellular space] + H+ [extracellular space] => D Gluconate [cytosol] + H+ [cytosol]
   Rhea 28831, 28832; MetaNetX MNXR100209

42. D-glucuronate transport via proton symport, reversible
   D-Glucuronate [extracellular space] + H+ [extracellular space] => D-Glucuronate [cytosol] + H+ [cytosol]
   Genes: k141_153_36
   Rhea 28955, 28956; MetaNetX MNXR100234

43. L-glutamine transport via ABC system, EC 3.6.3.21
   ATP [cytosol] + L-Glutamine [extracellular space] + H2O [cytosol] => ADP [cytosol] + L-Glutamine [cytosol] + H+ [cytosol] + Phosphate [cytosol]
   Genes: k141_106_138 or k141_125_56 or k141_130_113 or k141_22_59 or k141_36_14 or k141_49_43
   Rhea 29895, 29896; MetaNetX MNXR100258

44. Glucan transport via ATP transporter
   ATP [cytosol] + Beta-1,3/1,4-glucan (Barley, n=6, Glc beta1->3,4 Glc) [extracellular space] + H2O [cytosol] => ADP [cytosol] + Beta-1,3/1,4-glucan (Barley, n=6, Glc beta1->3,4 Glc) [cytosol] + H+ [cytosol] + Phosphate [cytosol]
   MetaNetX MNXR100279

45. Glucan transport via ATP transporter
   ATP [cytosol] + Beta-1,3/1,4-glucan (Barley, n=4, Glc beta1->3,4 Glc) [extracellular space] + H2O [cytosol] => ADP [cytosol] + Beta-1,3/1,4-glucan (Barley, n=4, Glc beta1->3,4 Glc) [cytosol] + H+ [cytosol] + Phosphate [cytosol]
   MetaNetX MNXR100280

46. L-glutamate transport via ABC system, EC 3.6.3.21
   ATP [cytosol] + L-Glutamate [extracellular space] + H2O [cytosol] => ADP [cytosol] + L-Glutamate [cytosol] + H+ [cytosol] + Phosphate [cytosol]
   Genes: k141_106_138 or k141_125_56 or k141_22_59 or k141_36_14 or k141_59_47
   Rhea 29035, 29036; MetaNetX MNXR100299

47. Glycine betaine transport via ABC system
   ATP [cytosol] + Glycine betaine [extracellular space] + H2O [cytosol] => ADP [cytosol] + Glycine betaine [cytosol] + H+ [cytosol] + Phosphate [cytosol]
   Genes: k141_21_7 or (k141_21_6 and k141_21_7) or (k141_21_7 and k141_49_135) or (k141_21_5 and k141_21_6 and k141_21_7)
   Rhea 32783, 32784; MetaNetX MNXR100314

48. Glycerol-3-phosphate : phosphate antiporter
   Glycerol 3-phosphate [extracellular space] + Phosphate [cytosol] => Glycerol 3-phosphate [cytosol] + Phosphate [extracellular space]
   Genes: k141_107_155
   Rhea 29015, 29016; MetaNetX MNXR100321

49. Glycine transport via ABC system
   ATP [cytosol] + Glycine [periplasm] + H2O [cytosol] => ADP [cytosol] + Glycine [cytosol] + H+ [cytosol] + Phosphate [cytosol]
   Genes: k141_125_56 or k141_2_151
   MetaNetX MNXR100367

50. Glutathione transport
   ATP [cytosol] + Reduced glutathione [extracellular space] + H2O [cytosol] => ADP [cytosol] + Reduced glutathione [cytosol] + H+ [cytosol] + Phosphate [cytosol]
   Genes: k141_106_138 or k141_125_56

51. H2s transport (diffusion)
   Hydrogen sulfide [cytosol] <=> Hydrogen sulfide [extracellular space]
   Genes: none (spontaneous)
   MetaNetX MNXR100494

52. Bicarbonate transport via ABC
   ATP [cytosol] + H2O [cytosol] + Bicarbonate [extracellular space] => ADP [cytosol] + H+ [cytosol] + Bicarbonate [cytosol] + Phosphate [cytosol]
   Genes: k141_49_30
   MetaNetX MNXR96227

53. Heme transport via ABC system, EC 3.6.3.41
   ATP [cytosol] + H2O [cytosol] + Protoheme [extracellular space] => ADP [cytosol] + H+ [cytosol] + Protoheme [cytosol] + Phosphate [cytosol]
   Genes: k141_41_8
   Rhea 19261, 19262; MetaNetX MNXR100597

54. THIA Transport
   3-[(3aS,4S,5R,7aS)-5-hydroxy-7a-methyl-1-oxo-octahydro-1H-indene-4-carboxylate [extracellular space] <=> 3-[(3aS,4S,5R,7aS)-5-hydroxy-7a-methyl-1-oxo-octahydro-1H-indene-4-carboxylate [cytosol]

55. L-histidine transport via ABC system, EC 3.6.3.21
   ATP [cytosol] + H2O [cytosol] + L-Histidine [extracellular space] => ADP [cytosol] + H+ [cytosol] + L-Histidine [cytosol] + Phosphate [cytosol]
   Genes: k141_106_138 or k141_22_59 or k141_36_14 or k141_59_47
   Rhea 29891, 29892; MetaNetX MNXR100644

56. Hydroxymethl pyrimidine phosphate ABC transport
   4-Amino-5-hydroxymethyl-2-methylpyrimidine [extracellular space] + ATP [cytosol] + H2O [cytosol] => 4-Amino-5-hydroxymethyl-2-methylpyrimidine [cytosol] + ADP [cytosol] + H+ [cytosol] + Phosphate [cytosol]
   Genes: k141_121_7

57. Na+/succinate symporter
   Sodium [extracellular space] + Succinate [extracellular space] => Sodium [cytosol] + Succinate [cytosol]
   Genes: k141_64_3

58. Ydroxyphenylacetate transport in via proton symporter
   4-Hydroxyphenylacetate [extracellular space] + H+ [extracellular space] => 4-Hydroxyphenylacetate [cytosol] + H+ [cytosol]
   MetaNetX MNXR95020

59. L-isoleucine transport via ABC system
   ATP [cytosol] + H2O [cytosol] + L-Isoleucine [extracellular space] => ADP [cytosol] + H+ [cytosol] + L-Isoleucine [cytosol] + Phosphate [cytosol]
   Genes: k141_106_138 or k141_22_59 or k141_36_14 or k141_59_49
   Rhea 29819, 29820; MetaNetX MNXR100821

60. Inositol transport in via ABC transport
   ATP [cytosol] + H2O [cytosol] + Myo-Inositol [extracellular space] => ADP [cytosol] + H+ [cytosol] + Myo-Inositol [cytosol] + Phosphate [cytosol]
   Genes: k141_39_6
   MetaNetX MNXR100846

61. Inositol transport in via proton symport
   H+ [extracellular space] + Myo-Inositol [extracellular space] => H+ [cytosol] + Myo-Inositol [cytosol]
   Genes: k141_106_105 or k141_109_120 or k141_6_38
   MetaNetX MNXR100841

62. Cysteate transport via ABC system
   L-Cysteate [extracellular space] + ATP [cytosol] + H2O [cytosol] => L-Cysteate [cytosol] + ADP [cytosol] + H+ [cytosol] + Phosphate [cytosol]
   Genes: k141_2_98
   MetaNetX MNXR101033

63. L-leucine transport via ABC system
   ATP [cytosol] + H2O [cytosol] + L-Leucine [extracellular space] => ADP [cytosol] + H+ [cytosol] + L-Leucine [cytosol] + Phosphate [cytosol]
   Genes: k141_106_138 or k141_22_59 or k141_36_14 or k141_59_49
   Rhea 29807, 29808; MetaNetX MNXR101054

64. Lipoate transport via proton symport
   H+ [extracellular space] + Lipoate [extracellular space] => H+ [cytosol] + Lipoate [cytosol]
   Genes: k141_36_28

65. Laminoribiose transport via ABC-transporter
   ATP [cytosol] + H2O [cytosol] + Laminaribiose [extracellular space] => ADP [cytosol] + H+ [cytosol] + Laminaribiose [cytosol] + Phosphate [cytosol]
   MetaNetX MNXR101099

66. D-Malate transport (transport mechanism unknown - evidence from biolog data)
   D-Malate [extracellular space] <=> D-Malate [cytosol]

67. L malate reversible transport via proton symport
   H+ [extracellular space] + L-Malate [extracellular space] => H+ [cytosol] + L-Malate [cytosol]
   Genes: k141_55_7
   MetaNetX MNXR101372

68. Namalate symporter
   L-Malate [extracellular space] + Sodium [extracellular space] => L-Malate [cytosol] + Sodium [cytosol]
   Genes: k141_64_3
   MetaNetX MNXR101368

69. Mannotetraose transport via ABC transporter
   ATP [cytosol] + H2O [cytosol] + Mannotetraose [extracellular space] => ADP [cytosol] + H+ [cytosol] + Mannotetraose [cytosol] + Phosphate [cytosol]
   MetaNetX MNXR101399

70. L methionine R oxide transport via ABC system
   ATP [cytosol] + H2O [cytosol] + L methionine R oxide [extracellular space] => ADP [cytosol] + H+ [cytosol] + L methionine R oxide [cytosol] + Phosphate [cytosol]
   Genes: k141_140_11 or k141_21_7
   MetaNetX MNXR101487

71. L methionine S oxide transport via ABC system
   ATP [cytosol] + H2O [cytosol] + L Methionine S oxide [extracellular space] => ADP [cytosol] + H+ [cytosol] + L Methionine S oxide [cytosol] + Phosphate [cytosol]
   Genes: k141_140_11 or k141_21_7
   MetaNetX MNXR101482

72. L-methionine transport via ABC system
   ATP [cytosol] + H2O [cytosol] + L-Methionine [extracellular space] => ADP [cytosol] + H+ [cytosol] + L-Methionine [cytosol] + Phosphate [cytosol]
   Genes: k141_106_138 or k141_139_24 or k141_140_11 or k141_21_7 or k141_22_59 or k141_36_14 or k141_49_135
   Rhea 29779, 29780; MetaNetX MNXR101489

73. Na+/fumarate symporter
   Fumarate [extracellular space] + Sodium [extracellular space] => Fumarate [cytosol] + Sodium [cytosol]
   Genes: k141_64_3

74. Methanesulfonate transport via ABC system
   ATP [cytosol] + H2O [cytosol] + Methanesulfonate [extracellular space] => ADP [cytosol] + H+ [cytosol] + Methanesulfonate [cytosol] + Phosphate [cytosol]
   Genes: k141_2_98
   MetaNetX MNXR101741

75. NADH: quinone oxidoreductas, NQR-type
   4 H+ [cytosol] + Sodium [cytosol] + NADH [cytosol] + Ubiquinone-8 [cytosol] => 3 H+ [periplasm] + Sodium [periplasm] + NAD+ [cytosol] + Ubiquinol-8 [cytosol]
   Genes: k141_2_63 and k141_2_64 and k141_2_65 and k141_2_67
   MetaNetX MNXR101878

76. Potassium/sodium symport system (periplasm)
   Potassium [periplasm] + Sodium [periplasm] => Potassium [cytosol] + Sodium [cytosol]
   Genes: k141_147_3

77. Potassium transport via uniport (facilitated diffusion)
   Potassium [extracellular space] <=> Potassium [cytosol]
   Genes: k141_143_28
   Rhea 29463, 29464; MetaNetX MNXR100950

78. NAKtr
   Potassium [cytosol] + Sodium [extracellular space] => Potassium [extracellular space] + Sodium [cytosol]
   Genes: k141_150_7
   MetaNetX MNXR101907

79. Potassium ABC transporter, EC 3.6.3.10, 3.6.3.12
   ATP [cytosol] + H2O [cytosol] + Potassium [extracellular space] => ADP [cytosol] + H+ [cytosol] + Potassium [cytosol] + Phosphate [cytosol]
   Genes: k141_52_1 or k141_52_2 or k141_6_18 or (k141_52_1 and k141_52_2) or (k141_52_1 and k141_52_2 and k141_52_3)
   Rhea 16777, 16778; MetaNetX MNXR100657

80. Sodium proton antiporter (H:NA is 2)
   2 H+ [extracellular space] + Sodium [cytosol] => 2 H+ [cytosol] + Sodium [extracellular space]
   Genes: k141_157_13 or k141_79_6 or (k141_107_107 and k141_157_13)
   Rhea 29251, 29252; MetaNetX MNXR101915

81. Ammonia ireversible transport (periplasm)
   H+ [periplasm] + Ammonium [periplasm] => H+ [cytosol] + Ammonium [cytosol]
   Genes: k141_64_8
   MetaNetX MNXR101953

82. OXAt_1
   Oxalate [extracellular space] <=> Oxalate [cytosol]

83. PIMEtr
   Pimelate [extracellular space] => Pimelate [cytosol]
   MetaNetX MNXR102846

84. Phosphate transport via ABC system, EC 3.6.3.27
   ATP [cytosol] + H2O [cytosol] + Phosphate [extracellular space] => ADP [cytosol] + H+ [cytosol] + 2 Phosphate [cytosol]
   Genes: k141_147_34 or k141_67_14 or k141_67_15 or k141_67_16 or k141_67_17 or (k141_67_14 and k141_67_15) or (k141_67_14 and k141_67_16) or (k141_67_14 and k141_67_15 and k141_67_16) or (k141_67_14 and k141_67_15 and k141_67_17) or (k141_67_14 and k141_67_16 and k141_67_17) or (k141_67_14 and k141_67_15 and k141_67_16 and k141_67_17)
   Rhea 24440, 24441; MetaNetX MNXR102870

85. Phosphate transport in/out via three Na+ symporter
   3 Sodium [extracellular space] + Phosphate [extracellular space] => 3 Sodium [cytosol] + Phosphate [cytosol]
   Genes: k141_34_13
   MetaNetX MNXR102874

86. Inorganic diphosphatase (sodium translocation)
   H2O [cytosol] + Sodium [cytosol] + Diphosphate [cytosol] => H+ [cytosol] + Sodium [extracellular space] + 2 Phosphate [cytosol]
   Genes: k141_140_6
   MetaNetX MNXR103072

87. Diphosphate transport in via ABC system
   ATP [cytosol] + H2O [cytosol] + Diphosphate [extracellular space] => ADP [cytosol] + H+ [cytosol] + Phosphate [cytosol] + Diphosphate [cytosol]
   Genes: k141_67_14 and k141_67_16 and k141_67_17
   MetaNetX MNXR103111

88. Diphosphate transporter,
   H+ [extracellular space] + Diphosphate [extracellular space] => H+ [cytosol] + Diphosphate [cytosol]
   Genes: k141_147_34

89. L-proline transport via ABC system
   ATP [cytosol] + H2O [cytosol] + L-Proline [extracellular space] => ADP [cytosol] + H+ [cytosol] + Phosphate [cytosol] + L-Proline [cytosol]
   Genes: k141_106_138 or k141_22_59 or k141_36_14 or (k141_21_6 and k141_21_7) or (k141_21_5 and k141_21_6 and k141_21_7)
   Rhea 29815, 29816; MetaNetX MNXR103210

90. Putrescine transport via ABC system, EC 3.6.3.31
   ATP [cytosol] + H2O [cytosol] + Putrescine [extracellular space] => ADP [cytosol] + H+ [cytosol] + Phosphate [cytosol] + Putrescine [cytosol]
   Genes: k141_15_27 or (k141_15_25 and k141_15_27) or (k141_15_26 and k141_15_27) or (k141_15_24 and k141_15_25 and k141_15_27) or (k141_15_24 and k141_15_25 and k141_15_26 and k141_15_27)
   Rhea 29995, 29996; MetaNetX MNXR103338

91. Agmatine/putrescine antiporter (periplasm)
   Agmatine [periplasm] + Putrescine [cytosol] <=> Agmatine [cytosol] + Putrescine [periplasm]
   MetaNetX MNXR95553

92. Raffinose transport in via proton symport
   H+ [extracellular space] + Raffinose [extracellular space] => H+ [cytosol] + Raffinose [cytosol]
   MetaNetX MNXR103416

93. Riboflavin transport in via proton symport
   H+ [extracellular space] + Riboflavin C17H20N4O6 [extracellular space] => H+ [cytosol] + Riboflavin C17H20N4O6 [cytosol]
   Genes: k141_15_42
   MetaNetX MNXR104030

94. SALCt
   Salicylate [extracellular space] <=> Salicylate [cytosol]

95. L-serine transport via ABC system (periplasm)
   ATP [cytosol] + H2O [cytosol] + L-Serine [periplasm] => ADP [cytosol] + H+ [cytosol] + Phosphate [cytosol] + L-Serine [cytosol]
   Genes: k141_2_151
   MetaNetX MNXR104351

96. Siderophore Mediated Iron Acquisition: Staphyloferrin A transport via ABC
   ATP [cytosol] + H2O [cytosol] + Iron bound extracellular staphyloferrin B [extracellular space] => ADP [cytosol] + Fe2+ [cytosol] + H+ [cytosol] + Phosphate [cytosol] + Staphyloferrin B [cytosol]
   Genes: k141_112_224

97. STFRNBt
   Staphyloferrin B [cytosol] => Staphyloferrin B [extracellular space]

98. Siderophore Mediated Iron Acquisition: Staphyloferrin B transport via ABC
   ATP [cytosol] + H2O [cytosol] + Iron bound extracellular staphyloferrin A [extracellular space] => ADP [cytosol] + Fe2+ [cytosol] + H+ [cytosol] + Phosphate [cytosol] + Staphyloferrin A [cytosol]
   Genes: k141_112_224 and k141_41_8

99. Siderophore Mediated Iron Acquisition: Staphyloferrin A export
   ATP [cytosol] + H2O [cytosol] + Staphyloferrin A [cytosol] => ADP [cytosol] + H+ [cytosol] + Phosphate [cytosol] + Staphyloferrin A [extracellular space]
   Genes: k141_112_224

100. Sulfate transport in via proton symport
   H+ [extracellular space] + Sulfate [extracellular space] => H+ [cytosol] + Sulfate [cytosol]
   Genes: k141_136_67
   Rhea 28574, 28575; MetaNetX MNXR104466

101. Spermidine transport via ABC system, EC 3.6.3.31
   ATP [cytosol] + H2O [cytosol] + Spermidine [extracellular space] => ADP [cytosol] + H+ [cytosol] + Phosphate [cytosol] + Spermidine [cytosol]
   Genes: k141_15_25 or k141_15_27 or (k141_15_25 and k141_15_27) or (k141_15_26 and k141_15_27) or (k141_15_24 and k141_15_25 and k141_15_27) or (k141_15_24 and k141_15_25 and k141_15_26 and k141_15_27)
   Rhea 29999, 30000; MetaNetX MNXR104494

102. Sulfate transport via ABC system, EC 3.6.3.25
   ATP [cytosol] + H2O [cytosol] + Sulfate [extracellular space] => ADP [cytosol] + H+ [cytosol] + Phosphate [cytosol] + Sulfate [cytosol]
   Genes: k141_136_67 or k141_59_47
   Rhea 10192, 10193; MetaNetX MNXR104655

103. Sulfur diffusion
   Sulfur [extracellular space] <=> Sulfur [cytosol]
   Genes: none (spontaneous)
   MetaNetX MNXR138845

104. D-tartrate transport (transport mechanism unknown - evidence from biolog data)
   D-tartrate [extracellular space] <=> D-tartrate [cytosol]

105. Taurine transport via ABC system, EC 3.6.3.36
   ATP [cytosol] + H2O [cytosol] + Taurine [extracellular space] => ADP [cytosol] + H+ [cytosol] + Phosphate [cytosol] + Taurine [cytosol]
   Genes: k141_139_32 or k141_2_98
   Rhea 14613, 14614; MetaNetX MNXR104732

106. Thiamine transport via ABC system
   ATP [cytosol] + H2O [cytosol] + Thiamin [extracellular space] => ADP [cytosol] + H+ [cytosol] + Phosphate [cytosol] + Thiamin [cytosol]
   Genes: k141_121_7
   MetaNetX MNXR138862

107. Urate permease
   H+ [extracellular space] + Urate [extracellular space] => H+ [cytosol] + Urate [cytosol]
   Genes: k141_130_121 or k141_143_42
   MetaNetX MNXR105146

108. Uracil transport in via proton symport
   H+ [extracellular space] + Uracil [extracellular space] => H+ [cytosol] + Uracil [cytosol]
   Genes: k141_130_121 or k141_143_42
   Rhea 29239, 29240; MetaNetX MNXR105148

109. L-valine transport via ABC system
   ATP [cytosol] + H2O [cytosol] + L-Valine [extracellular space] => ADP [cytosol] + H+ [cytosol] + Phosphate [cytosol] + L-Valine [cytosol]
   Genes: k141_106_138 or k141_22_59 or k141_36_14 or k141_59_49
   Rhea 29803, 29804; MetaNetX MNXR105187

110. Xanthine transport in via proton symport
   H+ [extracellular space] + Xanthine [extracellular space] => H+ [cytosol] + Xanthine [cytosol]
   Genes: k141_130_121 or k141_143_42
   Rhea 29663, 29664; MetaNetX MNXR105227

111. Xylotriose ABC transport
   ATP [cytosol] + H2O [cytosol] + Xylotriose [extracellular space] => ADP [cytosol] + H+ [cytosol] + Phosphate [cytosol] + Xylotriose [cytosol]
   Genes: k141_49_30
   MetaNetX MNXR105250

112. Oligo-xylan ABC transport
   ATP [cytosol] + H2O [cytosol] + Xylan (4 backbone units, 1 glcur side chain) [extracellular space] => ADP [cytosol] + H+ [cytosol] + Phosphate [cytosol] + Xylan (4 backbone units, 1 glcur side chain) [cytosol]
   Genes: k141_49_30
   MetaNetX MNXR105251

113. Xylobiose ABC transport
   ATP [cytosol] + H2O [cytosol] + Xylobiose [extracellular space] => ADP [cytosol] + H+ [cytosol] + Phosphate [cytosol] + Xylobiose [cytosol]
   Genes: k141_49_30
   MetaNetX MNXR105252

114. D-xylose transport via ABC system
   ATP [cytosol] + H2O [cytosol] + D-Xylose [extracellular space] => ADP [cytosol] + H+ [cytosol] + Phosphate [cytosol] + D-Xylose [cytosol]
   Genes: k141_49_30 or k141_64_27
   Rhea 29899, 29900; MetaNetX MNXR105268

115. D-xylose transport in via proton symport
   H+ [extracellular space] + D-Xylose [extracellular space] => H+ [cytosol] + D-Xylose [cytosol]
   Genes: k141_106_105 or k141_109_120
   Rhea 28959, 28960; MetaNetX MNXR105271

116. Zinc transport via ABC system, EC 3.6.3.5
   ATP [cytosol] + H2O [cytosol] + Zinc [extracellular space] => ADP [cytosol] + H+ [cytosol] + Phosphate [cytosol] + Zinc [cytosol]
   Genes: k141_106_127 or k141_109_44 or k141_53_9 or k141_92_3 or (k141_53_9 and k141_5_53)
   Rhea 29795, 29796; MetaNetX MNXR105281

117. Facilitated diffusion
   Folate [extracellular space] => Folate [cytosol]
   Genes: k141_15_42
   MetaNetX MNXR105408

118. Acetoin transport via ABC system
   R Acetoin [extracellular space] + ATP [cytosol] + H2O [cytosol] => R Acetoin [cytosol] + ADP [cytosol] + H+ [cytosol] + Phosphate [cytosol]
   Genes: k141_139_24 or (k141_130_113 and k141_15_42)
   MetaNetX MNXR95424

119. Acetoin efflux  via ABC system
   R Acetoin [cytosol] + ATP [cytosol] + H2O [cytosol] => R Acetoin [extracellular space] + ADP [cytosol] + H+ [cytosol] + Phosphate [cytosol]
   Genes: k141_130_113 and k141_15_42
   MetaNetX MNXR95425

120. Cobalt (Co+2) transport via diffusion (extracellular to cytoplasm)
   Co2+ [cytosol] <=> Co2+ [extracellular space]
   Genes: k141_140_2 or k141_33_19
   Rhea 28578, 28579; MetaNetX MNXR96821

121. Cobalt transport via ABC system
   ATP [cytosol] + Co2+ [extracellular space] + H2O [cytosol] => ADP [cytosol] + Co2+ [cytosol] + H+ [cytosol] + Phosphate [cytosol]
   Genes: k141_109_44 or k141_2_98 or k141_36_14 or k141_90_15
   Rhea 32779, 32780; MetaNetX MNXR96862

122. Copper transport via ABC system, EC 3.6.3.4
   ATP [cytosol] + Copper [extracellular space] + H2O [cytosol] => ADP [cytosol] + Copper [cytosol] + H+ [cytosol] + Phosphate [cytosol]
   Genes: k141_2_45
   Rhea 10376, 10377; MetaNetX MNXR96952

123. Copper export via ATPase, EC 3.6.3.4
   ATP [cytosol] + Copper [cytosol] + H2O [cytosol] => ADP [cytosol] + Copper [extracellular space] + H+ [cytosol] + Phosphate [cytosol]
   Genes: k141_2_45
   Rhea 10376, 10377; MetaNetX MNXR96950

124. LACLt2
   L-Lactate [extracellular space] <=> L-Lactate [cytosol]
   Genes: k141_49_57

125. Malate HNa lactate antiporter
   2 H+ [extracellular space] + L-Lactate [cytosol] + L-Malate [extracellular space] + Sodium [cytosol] => 2 H+ [cytosol] + L-Lactate [extracellular space] + L-Malate [cytosol] + Sodium [extracellular space]
   Genes: k141_107_107
   MetaNetX MNXR101369

126. D-methionine transport via ABC system
   ATP [cytosol] + H2O [cytosol] + D-Methionine [extracellular space] => ADP [cytosol] + H+ [cytosol] + D-Methionine [cytosol] + Phosphate [cytosol]
   Genes: k141_139_24 or k141_140_11 or k141_21_7 or k141_49_135 or (k141_106_138 and k141_21_6)
   Rhea 29767, 29768; MetaNetX MNXR101472

127. Methionine antiporter
   H+ [extracellular space] + D-Methionine [cytosol] => H+ [cytosol] + D-Methionine [extracellular space]
   Genes: k141_15_4

128. Magnesium transport via ABC system, EC 3.6.3.2
   ATP [cytosol] + H2O [cytosol] + Magnesium [extracellular space] => ADP [cytosol] + H+ [cytosol] + Magnesium [cytosol] + Phosphate [cytosol]
   Genes: k141_140_2 or k141_39_44
   Rhea 10260, 10261; MetaNetX MNXR101505

129. Magnesium transport in/out via permease (no H+)
   Magnesium [cytosol] <=> Magnesium [extracellular space]
   Genes: k141_140_2 or k141_143_30 or k141_33_19 or k141_86_15
   Rhea 29827, 29828; MetaNetX MNXR101507

130. Manganese transport via ABC system, EC 3.6.3.35
   ATP [cytosol] + H2O [cytosol] + Manganese [extracellular space] => ADP [cytosol] + H+ [cytosol] + Manganese [cytosol] + Phosphate [cytosol]
   Genes: k141_121_7 or k141_53_9 or (k141_53_9 and k141_5_53)
   Rhea 17365, 17366; MetaNetX MNXR101680

131. Mn2t
   2 H+ [extracellular space] + Manganese [cytosol] => 2 H+ [cytosol] + Manganese [extracellular space]
   Genes: k141_122_59

132. Manganese transport in via proton symport
   H+ [extracellular space] + Manganese [extracellular space] => H+ [cytosol] + Manganese [cytosol]
   Genes: k141_122_59
   Rhea 29007, 29008; MetaNetX MNXR101681

133. Molybdate transport via ABC system, EC 3.6.3.29
   ATP [cytosol] + H2O [cytosol] + Molybdate [extracellular space] => ADP [cytosol] + H+ [cytosol] + Molybdate [cytosol] + Phosphate [cytosol]
   Genes: k141_126_2 or k141_96_21
   Rhea 22020, 22021; MetaNetX MNXR101689

134. T06232b, EC 3.6.3.29
   ATP [cytosol] + H2O [cytosol] + Molybdate [cytosol] => ADP [cytosol] + H+ [cytosol] + Molybdate [extracellular space] + Phosphate [cytosol]
   Genes: k141_126_2

135. Nickel transport via ABC system, EC 3.6.3.24
   ATP [cytosol] + H2O [cytosol] + Nickel [extracellular space] => ADP [cytosol] + H+ [cytosol] + Nickel [cytosol] + Phosphate [cytosol]
   Genes: k141_49_135
   Rhea 15557, 15558; MetaNetX MNXR101959

136. Nickel transport in/out via permease(noH+)
   Nickel [cytosol] <=> Nickel [extracellular space]
   Genes: k141_33_19
   Rhea 29831, 29832; MetaNetX MNXR101958

137. D-ribose transport via ABC system, EC 3.6.3.17
   ATP [cytosol] + H2O [cytosol] + D-Ribose [extracellular space] => ADP [cytosol] + H+ [cytosol] + Phosphate [cytosol] + D-Ribose [cytosol]
   Genes: k141_140_11 or k141_64_27
   Rhea 29903, 29904; MetaNetX MNXR104034

138. D ribose transport out via ABC system
   ATP [cytosol] + H2O [cytosol] + D-Ribose [cytosol] => ADP [cytosol] + H+ [cytosol] + Phosphate [cytosol] + D-Ribose [extracellular space]
   Genes: k141_140_11
   Rhea 29903, 29904; MetaNetX MNXR104035